Photosynthesis in an organism or community that the file does not name
Subsystem of iDT1294Photo (wasd-2025/PNSB), a genome-scale metabolic model of an organism or community that the file does not name. It holds 7 reactions and 10 genes.
The model file names no subsystems; reactions are grouped by the subsystem or pathway that their identifiers have in BiGG, VMH, KEGG or MetaCyc, so a group may be only a fragment of its pathway.

1. Cytochrome oxidase bd (plastocianine-8  2 protons) (lumen) (CYTBDu)
   0.5 O2 + Plastoquinol → H2O + Plastoquinone  (unknown)
   Genes: RPE_RS02700 and RPE_RS24165

2. Ferredoxin---NADP+ reductase (FNOR), EC 1.18.1.2
   H+ + NADP+ + 2 Reduced ferredoxin ⇌ 2 Oxidized ferredoxin + NADPH  (unknown)
   Genes: RPE_RS08445 and RPE_RS09735

3. Succinate dehydrogenase (periplasm) (SUCDpp_syn)
   Succinate + Plastoquinone → Fumarate + Plastoquinol  (unknown)
   Genes: RPE_RS02565 and RPE_RS02580 and RPE_RS02575 and RPE_RS14010

4. Cytochrome b6/f complex (CBFC2)
   2 H+ + 2 Ferricytochrome c6 + Plastoquinol → 4 H+ + 2 Ferrocytochrome c6 + Plastoquinone  (unknown)

5. Cytochrome c oxidase, synechocystis (2 protons) (CYO1b_syn)
   0.5 O2 + 4 H+ + 2 Ferrocytochrome c6 → H2O + 2 H+ + 2 Ferricytochrome c6  (unknown)
   Genes: RPE_RS19335 or RPE_RS19340

6. Cytochrome b6/f complex (CBFCu)
   2 Plastocyanin(Cu2+) + 2 H+ + Plastoquinol → 2 Plastocyanin(Cu+) + 4 H+ + Plastoquinone  (unknown)

7. Cytochrome c oxidase, synechocystis (2 protons) (CYO1b2_syn)
   0.5 O2 + 4 H+ + 2 Plastocyanin(Cu+) → 2 Plastocyanin(Cu2+) + H2O + 2 H+  (unknown)
   Genes: RPE_RS19335 or RPE_RS19340